SRR9220025.asm1 (Gibbons-Lab/2021_microbiome_course_data): Cell Wall/Membrane/Envelope Metabolism
Organism: an organism or community that the file does not name
5 reactions and 5 genes.
The model file names no subsystems; reactions are grouped by the subsystem or pathway that their identifiers have in BiGG, VMH, KEGG or MetaCyc, so a group may be only a fragment of its pathway.

- H2O + 1D-myo-Inositol 1-phosphate → Myo-Inositol + Phosphate in the cytosol. Myo-inositol 1-phosphatase, encoded by k141_29_8.
- N-Acetyl-D-glucosamine 1-phosphate + UTP + H+ → Diphosphate + UDP-N-acetyl-D-glucosamine in the cytosol. UDP-N-acetylglucosamine diphosphorylase, encoded by k141_14_97.
- Phosphoenolpyruvate + UDP-N-acetyl-D-glucosamine → Phosphate + UDP-N-acetyl-3-O-(1-carboxyvinyl)-D-glucosamine in the cytosol. UDP-N-acetylglucosamine 1-carboxyvinyltransferase, encoded by k141_37_159 or k141_37_37.
- ATP + 1,2-diacyl-sn-glycerol 3-phosphate (MRSA) → ADP + H+ + Phosphatidic acid in the cytosol. Diacylglycerol kinase, encoded by k141_17_33.
- H2O + Phosphatidic acid → 1,2-diacyl-sn-glycerol 3-phosphate (MRSA) + Phosphate in the cytosol. Phosphatidate phosphatase, no gene assigned.